Tropheryma_whipplei_TW08/27_SEED_model (emmamglass/reconstructor): Propanoate metabolism
Organism: Tropheryma whipplei TW08/27
3 reactions and 2 genes.
The model file names no subsystems; reactions are grouped by the subsystem or pathway that their identifiers have in BiGG, VMH, KEGG or MetaCyc, so a group may be only a fragment of its pathway.

reaction | equation | compartment | EC | gene rule | PMID
rxn00678_c0: (S)-2-Methyl-3-oxopropanoyl-CoA:pyruvate carboxyltransferase | Pyruvate + D-methylmalonyl-CoA <=> Oxaloacetate + Propionyl-CoA | cytosol_0 | 2.1.3.1 | fig|218496.4.peg.676 | -
rxn00258_c0: Malonyl CoA pyruvate carboxytransferase | Pyruvate + Malonyl-CoA <=> Acetyl-CoA + Oxaloacetate | cytosol_0 | 2.1.3.1 | fig|218496.4.peg.676 | -
rxn00532_c0: 3 oxopropanoate NADP plus oxidoreductase CoA malonylating | NADP + CoA + 3-Oxopropanoate <=> NADPH + H+ + Malonyl-CoA | cytosol_0 | 1.2.1.-, 1.2.1.18, 1.2.1.75 | fig|218496.4.peg.880 | -